Oxidative phosphorylation in Saccharomyces cerevisiae S288C
Subsystem of The Consensus Genome-Scale Metabolic Model of Yeast (SystemsBioinformatics/pub-data), a genome-scale metabolic model of Saccharomyces cerevisiae S288C. It holds 15 reactions and 82 genes.

1. ATP synthase, EC 3.6.3.14
   ADP [mitochondrion] + 3 H+ [cytoplasm] + phosphate [mitochondrion] → ATP [mitochondrion] + 2 H+ [mitochondrion] + H2O [mitochondrion]
   Genes: (ATP8 [Q0080] and ATP6 [Q0085] and OLI1 [Q0130] and ATP1 [YBL099W] and ATP3 [YBR039W] and ATP16 [YDL004W] and ATP5 [YDR298C] and TIM11 [YDR322C-A] and ATP17 [YDR377W] and ATP2 [YJR121W] and ATP7 [YKL016C] and ATP14 [YLR295C] and ATP18 [YML081C-A] and ATP4 [YPL078C] and ATP15 [YPL271W]) or (ATP8 [Q0080] and ATP6 [Q0085] and OLI1 [Q0130] and ATP1 [YBL099W] and ATP3 [YBR039W] and ATP16 [YDL004W] and ATP5 [YDR298C] and ATP17 [YDR377W] and ATP2 [YJR121W] and ATP7 [YKL016C] and ATP14 [YLR295C] and ATP18 [YML081C-A] and ATP4 [YPL078C] and ATP15 [YPL271W] and ATP20 [YPR020W]) or (ATP8 [Q0080] and ATP6 [Q0085] and OLI1 [Q0130] and ATP1 [YBL099W] and ATP3 [YBR039W] and ATP16 [YDL004W] and ATP5 [YDR298C] and TIM11 [YDR322C-A] and ATP17 [YDR377W] and ATP2 [YJR121W] and ATP7 [YKL016C] and ATP14 [YLR295C] and ATP18 [YML081C-A] and ATP4 [YPL078C] and ATP15 [YPL271W] and ATP12 [YJL180C] and ATP10 [YLR393W] and ATP11 [YNL315C] and ATP19 [YOL077W-A] and VMA9 [YCL005W-A])

2. ATPase, cytosolic, EC 3.6.1.5, 3.6.3.6
   ATP [cytoplasm] + H2O [cytoplasm] → ADP [cytoplasm] + H+ [extracellular] + phosphate [cytoplasm]
   Genes: (PMP1 [YCR024C-A] and PMP2 [YEL017C-A] and PMA1 [YGL008C]) or (PMP1 [YCR024C-A] and PMP2 [YEL017C-A] and PMA2 [YPL036W]) or YND1 [YER005W]

3. Heme O synthase, EC 2.5.1.-
   farnesyl diphosphate + ferroheme b + H2O → diphosphate + heme o  (mitochondrion)
   Genes: COX10 [YPL172C]

4. inorganic diphosphatase, EC 3.6.1.1
   diphosphate + H2O → H+ + 2 phosphate  (cytoplasm)
   Genes: IPP1 [YBR011C]

5. inorganic diphosphatase, EC 3.6.1.1
   diphosphate + H2O → H+ + 2 phosphate  (mitochondrion)
   Genes: PPA2 [YMR267W]

6. succinate dehydrogenase (ubiquinone-6), EC 1.3.5.1
   succinate + ubiquinone-6 ⇌ fumarate + ubiquinol-6  (mitochondrion)
   Genes: (SDH4 [YDR178W] and SDH9 [YJL045W] and SDH3 [YKL141W] and SDH2 [YLL041C]) or (SDH4 [YDR178W] and SDH3 [YKL141W] and SDH1 [YKL148C] and SDH2 [YLL041C]) or (SHH4 [YLR164W] and SDH9 [YJL045W] and SDH3 [YKL141W] and SDH2 [YLL041C])

7. V-ATPase, Golgi, EC 3.1.-.-, 3.6.3.14
   ATP [cytoplasm] + H+ [cytoplasm] + H2O [cytoplasm] → ADP [cytoplasm] + 2 H+ [Golgi] + phosphate [cytoplasm]
   Genes: VMA2 [YBR127C] and VMA1 [YDL185W] and VMA3 [YEL027W] and VMA8 [YEL051W] and VMA7 [YGR020C] and VMA16 [YHR026W] and VMA10 [YHR039C-A] and VMA5 [YKL080W] and VMA6 [YLR447C] and STV1 [YMR054W] and VMA4 [YOR332W] and VMA11 [YPL234C] and VMA13 [YPR036W]

8. V-ATPase, vacuole, EC 3.1.-.-, 3.6.3.14
   ATP [cytoplasm] + H+ [cytoplasm] + H2O [cytoplasm] → ADP [cytoplasm] + 2 H+ [vacuole] + phosphate [cytoplasm]
   Genes: VMA2 [YBR127C] and VMA1 [YDL185W] and VMA3 [YEL027W] and VMA8 [YEL051W] and VMA7 [YGR020C] and VMA16 [YHR026W] and VMA10 [YHR039C-A] and VMA5 [YKL080W] and VMA6 [YLR447C] and VPH1 [YOR270C] and VMA4 [YOR332W] and VMA11 [YPL234C] and VMA13 [YPR036W]

9. acetyl-CoA ACP transacylase, EC 2.3.1.-, 2.3.1.179, 2.3.1.180
   acetyl-CoA + ACP1 ⇌ acetyl-ACP + coenzyme A  (mitochondrion)
   Genes: ACP1 [YKL192C]

10. B-ketoacyl-ACP synthase (acetoacetyl-ACP), EC 2.3.1.41
   acetyl-ACP + carboxyacetyl-ACP + H+ → carbon dioxide + ACP1 + acetoacetyl-ACP  (mitochondrion)
   Genes: CEM1 [YER061C] and ACP1 [YKL192C]

11. malonyl-CoA-ACP transacylase, EC 2.3.1.39
   malonyl-CoA + ACP1 ⇌ carboxyacetyl-ACP + coenzyme A  (mitochondrion)
   Genes: ACP1 [YKL192C] and MCT1 [YOR221C]

12. B-ketoacyl-ACP synthase (3-oxo-hexanoyl-ACP), EC 2.3.1.41
   carboxyacetyl-ACP + H+ + butanoyl-ACP → carbon dioxide + ACP1 + 3-oxo-hexanoyl-ACP  (mitochondrion)
   Genes: CEM1 [YER061C] and ACP1 [YKL192C]

13. B-ketoacyl-ACP synthase (3-oxo-octanoyl-ACP), EC 2.3.1.41
   carboxyacetyl-ACP + H+ + hexanoyl-ACP → carbon dioxide + ACP1 + 3-oxo-octanoyl-ACP  (mitochondrion)
   Genes: CEM1 [YER061C] and ACP1 [YKL192C]

14. ferrocytochrome-c:oxygen oxidoreductase, EC 1.9.3.1
   ferrocytochrome c [mitochondrion] + 1.266 H+ [mitochondrion] + 0.25 oxygen [mitochondrion] → ferricytochrome c [mitochondrion] + 0.633 H+ [cytoplasm] + 0.5 H2O [mitochondrion]
   Genes: (COX1 [Q0045] and COX2 [Q0250] and COX3 [Q0275] and COX9 [YDL067C] and CYC7 [YEL039C] and COX4 [YGL187C] and COX13 [YGL191W] and COX6 [YHR051W] and COX5B [YIL111W] and COX12 [YLR038C] and COX8 [YLR395C] and COX7 [YMR256C]) or (COX1 [Q0045] and COX2 [Q0250] and COX3 [Q0275] and COX9 [YDL067C] and CYC7 [YEL039C] and COX4 [YGL187C] and COX13 [YGL191W] and COX6 [YHR051W] and COX12 [YLR038C] and COX8 [YLR395C] and COX7 [YMR256C] and COX5A [YNL052W]) or (COX1 [Q0045] and COX2 [Q0250] and COX3 [Q0275] and COX9 [YDL067C] and COX4 [YGL187C] and COX13 [YGL191W] and COX6 [YHR051W] and COX5B [YIL111W] and CYC1 [YJR048W] and COX12 [YLR038C] and COX8 [YLR395C] and COX7 [YMR256C]) or (COX1 [Q0045] and COX2 [Q0250] and COX3 [Q0275] and COX9 [YDL067C] and COX4 [YGL187C] and COX13 [YGL191W] and COX6 [YHR051W] and CYC1 [YJR048W] and COX12 [YLR038C] and COX8 [YLR395C] and COX7 [YMR256C] and COX5A [YNL052W]) or (COX1 [Q0045] and COX2 [Q0250] and COX3 [Q0275] and COX9 [YDL067C] and COX23 [YHR116W] and COX20 [YDR231C] and COX18 [YGR062C] and COX16 [YJL003W] and COX11 [YPL132W] and COX19 [YLL018C-A])
   Note: NOTES: MetaNetX ID curated (PR #220)

15. ubiquinol:ferricytochrome c reductase, EC 1.10.2.2
   2 ferricytochrome c [mitochondrion] + 1.266 H+ [mitochondrion] + ubiquinol-6 [mitochondrion] → 2 ferrocytochrome c [mitochondrion] + 2.532 H+ [cytoplasm] + ubiquinone-6 [mitochondrion]
   Genes: (COB [Q0105] and COR1 [YBL045C] and QCR7 [YDR529C] and RIP1 [YEL024W] and CYC7 [YEL039C] and QCR6 [YFR033C] and QCR9 [YGR183C] and QCR10 [YHR001W-A] and QCR8 [YJL166W] and CYT1 [YOR065W] and QCR2 [YPR191W]) or (COB [Q0105] and COR1 [YBL045C] and QCR7 [YDR529C] and RIP1 [YEL024W] and QCR6 [YFR033C] and QCR9 [YGR183C] and QCR10 [YHR001W-A] and QCR8 [YJL166W] and CYC1 [YJR048W] and CYT1 [YOR065W] and QCR2 [YPR191W])